# Cardiolipin Biosynthesis CL(i-15:0/i-16:0/25:0/a-25:0) (PW545590)

Organism: Mus musculus
Category: Metabolic
Propagated by homology from PW465737

## Description
Cardiolipin (CL) is an important component of the inner mitochondrial membrane where it constitutes about 20% of the total lipid composition. It is essential for the optimal function of numerous enzymes that are involved in mitochondrial energy metabolism (Wikipedia). Cardiolipin biosynthesis occurs mainly in the mitochondria, but there also exists an alternative synthesis route for CDP-diacylglycerol that takes place in the endoplasmic reticulum. This second route may supplement this pathway. All membrane-localized enzymes are coloured dark green in the image. First, dihydroxyacetone phosphate (or glycerone phosphate) from glycolysis is used by the cytosolic enzyme glycerol-3-phosphate dehydrogenase [NAD(+)] to synthesize sn-glycerol 3-phosphate. Second, the mitochondrial outer membrane enzyme glycerol-3-phosphate acyltransferase esterifies an acyl-group to the sn-1 position of sn-glycerol 3-phosphate to form 1-acyl-sn-glycerol 3-phosphate (lysophosphatidic acid or LPA). Third, the enzyme 1-acyl-sn-glycerol-3-phosphate acyltransferase converts LPA into phosphatidic acid (PA or 1,2-diacyl-sn-glycerol 3-phosphate) by esterifying an acyl-group to the sn-2 position of the glycerol backbone. PA is then transferred to the inner mitochondrial membrane to continue cardiolipin synthesis. Fourth, magnesium-dependent phosphatidate cytidylyltransferase catalyzes the conversion of PA into CDP-diacylglycerol. Fifth, CDP-diacylglycerol--glycerol-3-phosphate 3-phosphatidyltransferase synthesizes phosphatidylglycerophosphate (PGP). Sixth, phosphatidylglycerophosphatase and protein-tyrosine phosphatase dephosphorylates PGP to form phosphatidylglycerol (PG). Last, cardiolipin synthase catalyzes the synthesis of cardiolipin by transferring a phosphatidyl group from a second CDP-diacylglycerol to PG. It requires a divalent metal cation cofactor.

## Proteins
Glycerol-3-phosphate dehydrogenase [NAD(+)], cytoplasmic (Gpd1, P13707); Glycerol-3-phosphate dehydrogenase [NAD(+)], cytoplasmic (Gpd1, Q5DTS5); 1-Acyl-sn-glycerol-3-phosphate acyltransferase epsilon (Agpat5, Q9D1E8); 1-acyl-sn-glycerol-3-phosphate acyltransferase epsilon (Agpat5, Q8CGN6); Phosphatidate cytidylyltransferase 2 (Cds2, Q99L43); Phosphatidate cytidylyltransferase 2 (Cds2, Q6NSU1); CDP-diacylglycerol--glycerol-3-phosphate 3-phosphatidyltransferase, mitochondrial (Pgs1, Q8BHF7); CDP-diacylglycerol--glycerol-3-phosphate 3-phosphatidyltransferase, mitochondrial (Pgs1, Q8R4R7); Phosphatidylglycerophosphatase and protein-tyrosine phosphatase 1 (Ptpmt1, Q66GT5); Phosphatidylglycerophosphatase and protein-tyrosine phosphatase 1 (Ptpmt1, Q9D622); Glycerol-3-phosphate acyltransferase; Cardiolipin synthase

## Genes in the diagram
Gpam, Crls1

## Metabolites
CDP-DG(i-15:0/i-16:0); Coenzyme A; Cytidine monophosphate; Cytidine triphosphate; Dihydroxyacetone phosphate; Glycerol 3-phosphate; Hydrogen Ion; Isohexadecanoyl-CoA; Isopentadecanoyl-CoA; LysoPA(i-15:0/0:0); NAD; NADH; PG(16:0/16:0); Phosphate; Pyrophosphate; Water

## Reactions among these elements
1. Dihydroxyacetone phosphate + NADH => Glycerol 3-phosphate + NAD; catalysed by Glycerol-3-phosphate dehydrogenase [NAD(+)], cytoplasmic (Gpd1)
2. Isopentadecanoyl-CoA + Glycerol 3-phosphate => Coenzyme A + LysoPA(i-15:0/0:0); catalysed by Glycerol-3-phosphate acyltransferase